Glycolysis / Gluconeogenesis - Geobacter sp. FeAm09
KEGG pathway gef00010
Organism: Geobacter sp. FeAm09 (Prokaryotes > Bacteria > Thermodesulfobacteriota > Geobacter)
Projected from a reference pathway through KEGG orthologs, so not all of it need apply to this organism.
Class: Metabolism > Carbohydrate metabolism

[Pyruvate oxidation, pyruvate => acetyl-CoA (module M00307, complete in this genome)]
Step 1: Pyruvate + Thiamin diphosphate => 2-(alpha-Hydroxyethyl)thiamine diphosphate. Pyruvate + Thiamin diphosphate <=> 2-(alpha-Hydroxyethyl)thiamine diphosphate + CO2 (R00014, EC 1.2.4.1). Catalysed by pyruvate dehydrogenase E1 component subunit alpha: pdhA (FO488_15185); pyruvate dehydrogenase E1 component subunit beta: FO488_15180.
Step 2: 2-(alpha-Hydroxyethyl)thiamine diphosphate + Enzyme N6-(lipoyl)lysine <=> [Dihydrolipoyllysine-residue acetyltransferase] S-acetyldihydrolipoyllysine + Thiamin diphosphate (R03270, EC 1.2.4.1). Catalysed by pyruvate dehydrogenase E1 component subunit alpha: pdhA; pyruvate dehydrogenase E1 component subunit beta: FO488_15180.
Step 3: [Dihydrolipoyllysine-residue acetyltransferase] S-acetyldihydrolipoyllysine <=> Acetyl-CoA + Enzyme N6-(dihydrolipoyl)lysine. Acetyl-CoA + Enzyme N6-(dihydrolipoyl)lysine <=> CoA + [Dihydrolipoyllysine-residue acetyltransferase] S-acetyldihydrolipoyllysine (R02569, EC 2.3.1.12). Catalysed by pyruvate dehydrogenase E2 component (dihydrolipoyllysine-residue acetyltransferase): FO488_15175.
- Alternative to steps 1-3: Pyruvate => Acetyl-CoA. Pyruvate + CoA + NAD+ <=> Acetyl-CoA + CO2 + NADH + H+ (R00209, EC 1.2.1.104). Catalysed by pyruvate dehydrogenase E1 component subunit alpha: pdhA; pyruvate dehydrogenase E1 component subunit beta: FO488_15180; dihydrolipoyl dehydrogenase: lpdA (FO488_10990); pyruvate dehydrogenase E2 component (dihydrolipoyllysine-residue acetyltransferase): FO488_15175. Alternatively: 2 Reduced ferredoxin + Acetyl-CoA + CO2 + 2 H+ <=> 2 Oxidized ferredoxin + Pyruvate + CoA (R01196, EC 1.2.7.11). Catalysed by 2-oxoglutarate/2-oxoacid ferredoxin oxidoreductase subunit alpha: FO488_10135, vorB (FO488_10855); 2-oxoglutarate/2-oxoacid ferredoxin oxidoreductase subunit beta: FO488_10130, FO488_10860.
Step 4: Enzyme N6-(dihydrolipoyl)lysine <=> Enzyme N6-(lipoyl)lysine. Enzyme N6-(dihydrolipoyl)lysine + NAD+ <=> Enzyme N6-(lipoyl)lysine + NADH + H+ (R07618, EC 1.8.1.4). Catalysed by dihydrolipoyl dehydrogenase: lpdA.

[Glycolysis (Embden-Meyerhof pathway), glucose => pyruvate (module M00001, partly present)]
Step 1: alpha-D-Glucose => alpha-D-Glucose 6-phosphate. ATP + alpha-D-Glucose <=> ADP + alpha-D-Glucose 6-phosphate (R01786, EC 2.7.1.2). Catalysed by glucokinase: FO488_06770.
Step 2: alpha-D-Glucose 6-phosphate <=> D-Fructose 6-phosphate (R13199, EC 5.3.1.9). Catalysed by glucose-6-phosphate isomerase: FO488_08420.
Step 3: D-Fructose 6-phosphate => D-Fructose 1,6-bisphosphate. ATP + D-Fructose 6-phosphate <=> ADP + D-Fructose 1,6-bisphosphate (R00756, EC 2.7.1.11). Catalysed by 6-phosphofructokinase 1: pfkA (FO488_07895); ATP-dependent phosphofructokinase / diphosphate-dependent phosphofructokinase: FO488_06375, FO488_07450.
Step 4: D-Fructose 1,6-bisphosphate <=> Glycerone phosphate + D-Glyceraldehyde 3-phosphate (R01068, EC 4.1.2.13). Catalysed by fructose-bisphosphate aldolase, class II: FO488_02090.
Step 5: Glycerone phosphate <=> D-Glyceraldehyde 3-phosphate. D-Glyceraldehyde 3-phosphate <=> Glycerone phosphate (R01015, EC 5.3.1.1). Catalysed by triosephosphate isomerase (TIM): FO488_10905.
Step 6: D-Glyceraldehyde 3-phosphate <=> 3-Phospho-D-glyceroyl phosphate. D-Glyceraldehyde 3-phosphate + Orthophosphate + NAD+ <=> 3-Phospho-D-glyceroyl phosphate + NADH + H+ (R01061, EC 1.2.1.12). Catalysed by glyceraldehyde 3-phosphate dehydrogenase (phosphorylating): FO488_09065, gap (FO488_10895).
Step 7: 3-Phospho-D-glyceroyl phosphate <=> 3-Phospho-D-glycerate. ATP + 3-Phospho-D-glycerate <=> ADP + 3-Phospho-D-glyceroyl phosphate (R01512, EC 2.7.2.3). Catalysed by phosphoglycerate kinase: FO488_10900.
Step 8: 3-Phospho-D-glycerate <=> 2-Phospho-D-glycerate. Reaction R01518. No gene is listed for this step.
Step 9: 2-Phospho-D-glycerate <=> Phosphoenolpyruvate. 2-Phospho-D-glycerate <=> Phosphoenolpyruvate + H2O (R00658, EC 4.2.1.11). Catalysed by enolase 1/2/3: FO488_08430.
Step 10: Phosphoenolpyruvate => Pyruvate. ATP + Pyruvate <=> ADP + Phosphoenolpyruvate (R00200, EC 2.7.1.40). Catalysed by pyruvate kinase: pyk (FO488_10980).

[Gluconeogenesis, oxaloacetate => fructose-6P (module M00003, partly present)]
Step 1: Oxaloacetate => Phosphoenolpyruvate. GTP + Oxaloacetate <=> GDP + Phosphoenolpyruvate + CO2 (R00431, EC 4.1.1.32). Catalysed by phosphoenolpyruvate carboxykinase (GTP): FO488_17655. Alternatively: ITP + Oxaloacetate <=> IDP + Phosphoenolpyruvate + CO2 (R00726, EC 4.1.1.32). Catalysed by phosphoenolpyruvate carboxykinase (GTP): FO488_17655.
Step 2: Phosphoenolpyruvate <=> 2-Phospho-D-glycerate. Reaction R00658 (FO488_08430), as in step 9 of module M00001.
Step 3: 2-Phospho-D-glycerate <=> 3-Phospho-D-glycerate. Reaction R01518. No gene is listed for this step.
Step 4: 3-Phospho-D-glycerate <=> 3-Phospho-D-glyceroyl phosphate. Reaction R01512 (FO488_10900), as in step 7 of module M00001.
Step 5: 3-Phospho-D-glyceroyl phosphate <=> D-Glyceraldehyde 3-phosphate. Reaction R01061 (FO488_09065, gap), as in step 6 of module M00001.
Step 6: D-Glyceraldehyde 3-phosphate <=> Glycerone phosphate. Reaction R01015 (FO488_10905), as in step 5 of module M00001.
Step 7: Glycerone phosphate + D-Glyceraldehyde 3-phosphate <=> D-Fructose 1,6-bisphosphate. Reaction R01068 (FO488_02090), as in step 4 of module M00001.
Step 8: D-Fructose 1,6-bisphosphate => D-Fructose 6-phosphate. D-Fructose 1,6-bisphosphate + H2O <=> D-Fructose 6-phosphate + Orthophosphate (R00762, EC 3.1.3.11). Catalysed by fructose-1,6-bisphosphatase I: FO488_08905.

[Further reactions]
- beta-D-Glucose => beta-D-Glucose 6-phosphate. ATP + beta-D-Glucose <=> ADP + beta-D-Glucose 6-phosphate (R01600, EC 2.7.1.2). Catalysed by glucokinase: FO488_06770.
- alpha-D-Glucose 6-phosphate <=> beta-D-Glucose 6-phosphate (R02739, EC 5.3.1.9). Catalysed by glucose-6-phosphate isomerase: FO488_08420.
- alpha-D-Glucose 6-phosphate <=> beta-D-Fructose 6-phosphate (R02740, EC 5.3.1.9). Catalysed by glucose-6-phosphate isomerase: FO488_08420.
- D-Fructose 6-phosphate <=> D-Fructose 1,6-bisphosphate. Diphosphate + D-Fructose 6-phosphate <=> Orthophosphate + D-Fructose 1,6-bisphosphate (R00764, EC 2.7.1.90). Catalysed by ATP-dependent phosphofructokinase / diphosphate-dependent phosphofructokinase: FO488_06375, FO488_07450.
- D-Glyceraldehyde 3-phosphate => 3-Phospho-D-glycerate. D-Glyceraldehyde 3-phosphate + NADP+ + H2O <=> 3-Phospho-D-glycerate + NADPH + H+ (R01058, EC 1.2.1.9). Catalysed by glyceraldehyde-3-phosphate dehydrogenase (NADP+): FO488_11565.
- Pyruvate <=> Phosphoenolpyruvate. ATP + Pyruvate + Orthophosphate <=> AMP + Phosphoenolpyruvate + Diphosphate (R00206, EC 2.7.9.1). Catalysed by pyruvate, orthophosphate dikinase: FO488_16675.
- Ethanol <=> Acetaldehyde. Ethanol + NADP+ <=> Acetaldehyde + NADPH + H+ (R00746, EC 1.1.1.2). Catalysed by alcohol dehydrogenase (NADP+): FO488_17555.

[Modules complete in this genome]
- Pyruvate oxidation, pyruvate => acetyl-CoA (M00307)
